A KEGG organism pathway
Organism: Variovorax sp. PAMC28562 (Prokaryotes > Bacteria > Betaproteobacteria > Variovorax)
The steps and any description are KEGG's general ones. This genome's genes are matched to them by orthology.

Reaction sequence 1
(1) beta-D-Glucose 6-phosphate => D-Glucono-1,5-lactone 6-phosphate. beta-D-Glucose 6-phosphate + NADP+ <=> D-Glucono-1,5-lactone 6-phosphate + NADPH + H+ (R02736, EC 1.1.1.363, 1.1.1.49). Catalysed by glucose-6-phosphate 1-dehydrogenase: zwf (H7F36_09715). Alternatively: beta-D-Glucose 6-phosphate + NAD+ <=> D-Glucono-1,5-lactone 6-phosphate + NADH + H+ (R10907, EC 1.1.1.363). Catalysed by glucose-6-phosphate 1-dehydrogenase: zwf.
(2) D-Glucono-1,5-lactone 6-phosphate => 6-Phospho-D-gluconate. D-Glucono-1,5-lactone 6-phosphate + H2O <=> 6-Phospho-D-gluconate (R02035, EC 3.1.1.31). Catalysed by 6-phosphogluconolactonase: H7F36_12535.
(3) 6-Phospho-D-gluconate => D-Ribulose 5-phosphate. 6-Phospho-D-gluconate + NADP+ <=> D-Ribulose 5-phosphate + CO2 + NADPH + H+ (R01528, EC 1.1.1.44). Catalysed by 6-phosphogluconate dehydrogenase: gndA (H7F36_12445), gnd (H7F36_16685). Alternatively: 6-Phospho-D-gluconate + NAD+ <=> D-Ribulose 5-phosphate + CO2 + NADH + H+ (R10221, EC 1.1.1.343). Catalysed by 6-phosphogluconate dehydrogenase: gndA, gnd.
(4) D-Ribulose 5-phosphate <=> D-Xylulose 5-phosphate (R01529, EC 5.1.3.1). Catalysed by ribulose-phosphate 3-epimerase: rpe (H7F36_03370).
(5) From the product of step 3: D-Ribulose 5-phosphate <=> D-Ribose 5-phosphate. D-Ribose 5-phosphate <=> D-Ribulose 5-phosphate (R01056, EC 5.3.1.6). Catalysed by ribose 5-phosphate isomerase A: rpiA (H7F36_20370).
(6) D-Ribose 5-phosphate + D-Xylulose 5-phosphate <=> Sedoheptulose 7-phosphate + D-Glyceraldehyde 3-phosphate. Sedoheptulose 7-phosphate + D-Glyceraldehyde 3-phosphate <=> D-Ribose 5-phosphate + D-Xylulose 5-phosphate (R01641, EC 2.2.1.1). Catalysed by transketolase: H7F36_05330.
(7) Sedoheptulose 7-phosphate + D-Glyceraldehyde 3-phosphate <=> D-Erythrose 4-phosphate + D-Fructose 6-phosphate (R08575, EC 2.2.1.2). Catalysed by transaldolase: tal (H7F36_09745).
(8) D-Erythrose 4-phosphate + D-Xylulose 5-phosphate <=> D-Fructose 6-phosphate + D-Glyceraldehyde 3-phosphate. D-Fructose 6-phosphate + D-Glyceraldehyde 3-phosphate <=> D-Erythrose 4-phosphate + D-Xylulose 5-phosphate (R01067, EC 2.2.1.1). Catalysed by transketolase: H7F36_05330.
(9) D-Fructose 6-phosphate <=> alpha-D-Glucose 6-phosphate. alpha-D-Glucose 6-phosphate <=> D-Fructose 6-phosphate (R13199, EC 5.3.1.9). Catalysed by glucose-6-phosphate isomerase: pgi (H7F36_09750).
(10) alpha-D-Glucose 6-phosphate <=> beta-D-Glucose 6-phosphate (R02739, EC 5.3.1.9). Catalysed by glucose-6-phosphate isomerase: pgi.

Reaction sequence 2
(1) alpha-D-Glucose => alpha-D-Glucose 6-phosphate. ATP + alpha-D-Glucose <=> ADP + alpha-D-Glucose 6-phosphate (R01786, EC 2.7.1.2). Catalysed by glucokinase: H7F36_09370.
(2) alpha-D-Glucose 6-phosphate <=> D-Fructose 6-phosphate. Reaction R13199 (pgi), as in step 9 of reaction sequence 1.
(3) D-Fructose 6-phosphate => D-Fructose 1,6-bisphosphate. ATP + D-Fructose 6-phosphate <=> ADP + D-Fructose 1,6-bisphosphate (R00756, EC 2.7.1.11). Catalysed by ATP-dependent phosphofructokinase / diphosphate-dependent phosphofructokinase: H7F36_03805.
(4) D-Fructose 1,6-bisphosphate <=> Glycerone phosphate + D-Glyceraldehyde 3-phosphate (R01068, EC 4.1.2.13). Catalysed by fructose-bisphosphate aldolase, class I: H7F36_04590.
(5) Glycerone phosphate <=> D-Glyceraldehyde 3-phosphate. D-Glyceraldehyde 3-phosphate <=> Glycerone phosphate (R01015, EC 5.3.1.1). Catalysed by triosephosphate isomerase (TIM): H7F36_13690.
(6) D-Glyceraldehyde 3-phosphate <=> 3-Phospho-D-glyceroyl phosphate. D-Glyceraldehyde 3-phosphate + Orthophosphate + NAD+ <=> 3-Phospho-D-glyceroyl phosphate + NADH + H+ (R01061, EC 1.2.1.12). Catalysed by glyceraldehyde 3-phosphate dehydrogenase (phosphorylating): gap (H7F36_05325).
(7) 3-Phospho-D-glyceroyl phosphate <=> 3-Phospho-D-glycerate. ATP + 3-Phospho-D-glycerate <=> ADP + 3-Phospho-D-glyceroyl phosphate (R01512, EC 2.7.2.3). Catalysed by phosphoglycerate kinase: H7F36_04605.
(8) 3-Phospho-D-glycerate <=> 2-Phospho-D-glycerate. 2-Phospho-D-glycerate <=> 3-Phospho-D-glycerate (R01518, EC 5.4.2.11). Catalysed by 2,3-bisphosphoglycerate-dependent phosphoglycerate mutase: gpmA (H7F36_10565); 2,3-bisphosphoglycerate-dependent phosphoglycerate mutase: H7F36_01330, H7F36_09325.
(9) 2-Phospho-D-glycerate <=> Phosphoenolpyruvate. 2-Phospho-D-glycerate <=> Phosphoenolpyruvate + H2O (R00658, EC 4.2.1.11). Catalysed by enolase 1/2/3: eno (H7F36_14005).
(10) Phosphoenolpyruvate => Pyruvate. ATP + Pyruvate <=> ADP + Phosphoenolpyruvate (R00200, EC 2.7.1.40). Catalysed by pyruvate kinase: pyk (H7F36_04600).

Reaction sequence 3
(1) Acetyl-CoA + Oxaloacetate <=> Citrate. Citrate + CoA <=> Acetyl-CoA + H2O + Oxaloacetate (R00351, EC 2.3.3.1). Catalysed by citrate synthase: gltA (H7F36_21645).
(2) Citrate => Isocitrate. Citrate <=> cis-Aconitate + H2O (R01325, EC 4.2.1.3). Catalysed by aconitate hydratase 2 / 2-methylisocitrate dehydratase: H7F36_21595; aconitate hydratase A / 2-methylisocitrate dehydratase: H7F36_21560. Then: Isocitrate <=> cis-Aconitate + H2O (R01900, EC 4.2.1.3). Catalysed by aconitate hydratase 2 / 2-methylisocitrate dehydratase: H7F36_21595; aconitate hydratase A / 2-methylisocitrate dehydratase: H7F36_21560. Alternatively: Citrate <=> Isocitrate (R01324, EC 4.2.1.3). Catalysed by aconitate hydratase 2 / 2-methylisocitrate dehydratase: H7F36_21595; aconitate hydratase A / 2-methylisocitrate dehydratase: H7F36_21560.
(3) Isocitrate => 2-Oxoglutarate. Isocitrate + NADP+ <=> Oxalosuccinate + NADPH + H+ (R01899, EC 1.1.1.42). Catalysed by isocitrate dehydrogenase: H7F36_11960. Then: Oxalosuccinate <=> 2-Oxoglutarate + CO2 (R00268, EC 1.1.1.42). Catalysed by isocitrate dehydrogenase: H7F36_11960. Alternatively: Isocitrate + NADP+ <=> 2-Oxoglutarate + CO2 + NADPH + H+ (R00267, EC 1.1.1.42). Catalysed by isocitrate dehydrogenase: H7F36_11960. Alternatively: Isocitrate + NAD+ <=> 2-Oxoglutarate + CO2 + NADH + H+ (R00709, EC 1.1.1.41). Catalysed by isocitrate dehydrogenase (NAD+): H7F36_10615.
(4) 2-Oxoglutarate + Enzyme N6-(lipoyl)lysine => [Dihydrolipoyllysine-residue succinyltransferase] S-succinyldihydrolipoyllysine. 2-Oxoglutarate + Thiamin diphosphate <=> 3-Carboxy-1-hydroxypropyl-ThPP + CO2 (R00621, EC 1.2.4.2). Catalysed by 2-oxoglutarate dehydrogenase E1 component: H7F36_20275. Then: 3-Carboxy-1-hydroxypropyl-ThPP + Enzyme N6-(lipoyl)lysine <=> [Dihydrolipoyllysine-residue succinyltransferase] S-succinyldihydrolipoyllysine + Thiamin diphosphate (R03316, EC 1.2.4.2). Catalysed by 2-oxoglutarate dehydrogenase E1 component: H7F36_20275. Alternatively: 2-Oxoglutarate + Enzyme N6-(lipoyl)lysine <=> [Dihydrolipoyllysine-residue succinyltransferase] S-succinyldihydrolipoyllysine + CO2 (R01700, EC 1.2.4.2). Catalysed by 2-oxoglutarate dehydrogenase E1 component: H7F36_20275.
(5) [Dihydrolipoyllysine-residue succinyltransferase] S-succinyldihydrolipoyllysine => Succinyl-CoA + Enzyme N6-(dihydrolipoyl)lysine. Succinyl-CoA + Enzyme N6-(dihydrolipoyl)lysine <=> CoA + [Dihydrolipoyllysine-residue succinyltransferase] S-succinyldihydrolipoyllysine (R02570, EC 2.3.1.61). Catalysed by 2-oxoglutarate dehydrogenase E2 component (dihydrolipoamide succinyltransferase): odhB (H7F36_20270).
(6) Enzyme N6-(dihydrolipoyl)lysine => Enzyme N6-(lipoyl)lysine. Enzyme N6-(dihydrolipoyl)lysine + NAD+ <=> Enzyme N6-(lipoyl)lysine + NADH + H+ (R07618, EC 1.8.1.4). Catalysed by dihydrolipoyl dehydrogenase: lpdA (H7F36_20265), lpdA (H7F36_20325).
(7) Succinyl-CoA <=> Succinate. ATP + Succinate + CoA <=> ADP + Orthophosphate + Succinyl-CoA (R00405, EC 6.2.1.5). Catalysed by succinyl-CoA synthetase alpha subunit: sucD (H7F36_05010); succinyl-CoA synthetase beta subunit: sucC (H7F36_05015).
(8) Succinate <=> Fumarate. Quinone + Succinate <=> Hydroquinone + Fumarate (R02164, EC 1.3.5.1). Catalysed by succinate dehydrogenase flavoprotein subunit: H7F36_21630; succinate dehydrogenase iron-sulfur subunit: H7F36_21635; succinate dehydrogenase cytochrome b subunit: sdhC (H7F36_21620); succinate dehydrogenase membrane anchor subunit: sdhD (H7F36_21625).
(9) Fumarate <=> (S)-Malate. (S)-Malate <=> Fumarate + H2O (R01082, EC 4.2.1.2). Catalysed by fumarate hydratase, class I: H7F36_19125; fumarate hydratase, class II: fumC (H7F36_19115).
(10) (S)-Malate <=> Oxaloacetate. (S)-Malate + NAD+ <=> Oxaloacetate + NADH + H+ (R00342, EC 1.1.1.37). Catalysed by malate dehydrogenase: H7F36_21610.

Reaction sequence 4
(1) Acetyl-CoA + Oxaloacetate <=> Citrate. Reaction R00351 (gltA), as in step 1 of reaction sequence 3.
(2) Citrate => cis-Aconitate. Reaction R01325 (H7F36_21595, H7F36_21560), as in step 2 of reaction sequence 3.
(3) cis-Aconitate => Isocitrate. Reaction R01900 (H7F36_21595, H7F36_21560), as in step 2 of reaction sequence 3.
(4) Isocitrate => Glyoxylate. Isocitrate <=> Succinate + Glyoxylate (R00479, EC 4.1.3.1). Catalysed by isocitrate/methylisocitrate lyase: aceA (H7F36_20810).
(5) Acetyl-CoA + Glyoxylate <=> (S)-Malate. (S)-Malate + CoA <=> Acetyl-CoA + H2O + Glyoxylate (R00472, EC 2.3.3.9). Catalysed by malate synthase: H7F36_03555.
(6) (S)-Malate <=> Oxaloacetate. Reaction R00342 (H7F36_21610), as in step 10 of reaction sequence 3.

Reaction sequence 5
(1) beta-D-Glucose 6-phosphate => D-Glucono-1,5-lactone 6-phosphate. Reaction R02736 (zwf), as in step 1 of reaction sequence 1.
(2) D-Glucono-1,5-lactone 6-phosphate => 6-Phospho-D-gluconate. Reaction R02035 (H7F36_12535), as in step 2 of reaction sequence 1.
(3) 6-Phospho-D-gluconate => 2-Dehydro-3-deoxy-6-phospho-D-gluconate. 6-Phospho-D-gluconate <=> 2-Dehydro-3-deoxy-6-phospho-D-gluconate + H2O (R02036, EC 4.2.1.12). Catalysed by phosphogluconate dehydratase: H7F36_12805.
(4) 2-Dehydro-3-deoxy-6-phospho-D-gluconate <=> D-Glyceraldehyde 3-phosphate + Pyruvate (R05605, EC 4.1.2.14). Catalysed by 2-dehydro-3-deoxyphosphogluconate aldolase / (4S)-4-hydroxy-2-oxoglutarate aldolase: eda (H7F36_12810).

Reaction sequence 6
(1) Glycine + Lipoylprotein <=> [Protein]-S8-aminomethyldihydrolipoyllysine + CO2 (R03425, EC 1.4.4.2). Catalysed by glycine cleavage system P protein (glycine dehydrogenase): gcvP (H7F36_14695).
(2) [Protein]-S8-aminomethyldihydrolipoyllysine + Tetrahydrofolate <=> Dihydrolipoylprotein + 5,10-Methylenetetrahydrofolate + Ammonia (R04125, EC 2.1.2.10). Catalysed by glycine cleavage system T protein (aminomethyltransferase): gcvT (H7F36_14705).
(3) Dihydrolipoylprotein => Lipoylprotein. Dihydrolipoylprotein + NAD+ <=> Lipoylprotein + NADH + H+ (R03815, EC 1.8.1.4). Catalysed by dihydrolipoyl dehydrogenase: lpdA.
(4) From the substrate of step 2: Glycine + Tetrahydrofolate => Ammonia + 5,10-Methylenetetrahydrofolate. Glycine + Tetrahydrofolate + NAD+ <=> 5,10-Methylenetetrahydrofolate + Ammonia + CO2 + NADH + H+ (R01221, EC 1.4.1.27). Catalysed by glycine cleavage system P protein (glycine dehydrogenase): gcvP; dihydrolipoyl dehydrogenase: lpdA; glycine cleavage system T protein (aminomethyltransferase): gcvT; glycine cleavage system H protein: gcvH (H7F36_14700).

Reaction sequence 7
(1) 3-Phospho-D-glycerate => 3-Phosphonooxypyruvate. 3-Phospho-D-glycerate + NAD+ <=> 3-Phosphonooxypyruvate + NADH + H+ (R01513, EC 1.1.1.95). Catalysed by D-3-phosphoglycerate dehydrogenase / 2-oxoglutarate reductase: serA (H7F36_10430), H7F36_18600.
(2) 3-Phosphonooxypyruvate => O-Phospho-L-serine. O-Phospho-L-serine + 2-Oxoglutarate <=> 3-Phosphonooxypyruvate + L-Glutamate (R04173, EC 2.6.1.52). Catalysed by phosphoserine aminotransferase: serC (H7F36_12185).
(3) O-Phospho-L-serine => L-Serine. O-Phospho-L-serine + H2O <=> L-Serine + Orthophosphate (R00582, EC 3.1.3.3). Catalysed by phosphoserine phosphatase: serB (H7F36_18880).

Reaction sequence 8
(1) L-Serine => O-Acetyl-L-serine. L-Serine + Acetyl-CoA <=> O-Acetyl-L-serine + CoA (R00586, EC 2.3.1.30). Catalysed by serine O-acetyltransferase: H7F36_16335.
(2) O-Acetyl-L-serine + Hydrogen sulfide => L-Cysteine. O-Acetyl-L-serine + Hydrogen sulfide <=> L-Cysteine + Acetate (R00897, EC 2.5.1.47). Catalysed by cysteine synthase: cysK (H7F36_08890).

Reaction sequence 9 (genes listed for only part of it)
(1) CO2 + D-Ribulose 1,5-bisphosphate => 3-Phospho-D-glycerate. Reaction R00024. No gene is listed for this step.
(2) 3-Phospho-D-glycerate <=> 3-Phospho-D-glyceroyl phosphate. Reaction R01512 (H7F36_04605), as in step 7 of reaction sequence 2.
(3) 3-Phospho-D-glyceroyl phosphate <=> D-Glyceraldehyde 3-phosphate. Reaction R01061 (gap), as in step 6 of reaction sequence 2.
(4) D-Glyceraldehyde 3-phosphate <=> Glycerone phosphate. Reaction R01015 (H7F36_13690), as in step 5 of reaction sequence 2.
(5) D-Glyceraldehyde 3-phosphate + Glycerone phosphate <=> D-Fructose 1,6-bisphosphate. Reaction R01068 (H7F36_04590), as in step 4 of reaction sequence 2.
(6) D-Fructose 1,6-bisphosphate => D-Fructose 6-phosphate. D-Fructose 1,6-bisphosphate + H2O <=> D-Fructose 6-phosphate + Orthophosphate (R00762, EC 3.1.3.11). Catalysed by fructose-1,6-bisphosphatase I: H7F36_11560.
(7) D-Fructose 6-phosphate + D-Glyceraldehyde 3-phosphate <=> D-Erythrose 4-phosphate + D-Xylulose 5-phosphate. Reaction R01067 (H7F36_05330), as in step 8 of reaction sequence 1.
(8) D-Erythrose 4-phosphate + Glycerone phosphate => Sedoheptulose 1,7-bisphosphate. Sedoheptulose 1,7-bisphosphate <=> Glycerone phosphate + D-Erythrose 4-phosphate (R01829, EC 4.1.2.13). Catalysed by fructose-bisphosphate aldolase, class I: H7F36_04590.
(9) From the product of step 7: D-Erythrose 4-phosphate + D-Fructose 6-phosphate <=> Sedoheptulose 7-phosphate + D-Glyceraldehyde 3-phosphate. Reaction R08575 (tal), as in step 7 of reaction sequence 1.
(10) From the product of step 8: Sedoheptulose 1,7-bisphosphate => Sedoheptulose 7-phosphate. Reaction R01845. No gene is listed for this step.
(11) Sedoheptulose 7-phosphate + D-Glyceraldehyde 3-phosphate <=> D-Ribose 5-phosphate + D-Xylulose 5-phosphate. Reaction R01641 (H7F36_05330), as in step 6 of reaction sequence 1.
(12) D-Ribose 5-phosphate <=> D-Ribulose 5-phosphate. Reaction R01056 (rpiA), as in step 5 of reaction sequence 1.
(13) From the product of step 11: D-Xylulose 5-phosphate <=> D-Ribulose 5-phosphate. Reaction R01529 (rpe), as in step 4 of reaction sequence 1.
(14) D-Ribulose 5-phosphate => D-Ribulose 1,5-bisphosphate. Reaction R01523. No gene is listed for this step.

Reaction sequence 10 (genes listed for only part of it)
(1) Acetyl-CoA <=> Pyruvate. Reaction R01196. No gene is listed for this step.
(2) Pyruvate => Phosphoenolpyruvate. ATP + Pyruvate + H2O <=> AMP + Phosphoenolpyruvate + Orthophosphate (R00199, EC 2.7.9.2). Catalysed by pyruvate, water dikinase: ppsA (H7F36_21020).
(3) Phosphoenolpyruvate => Oxaloacetate. Orthophosphate + Oxaloacetate <=> H2O + Phosphoenolpyruvate + CO2 (R00345, EC 4.1.1.31). Catalysed by phosphoenolpyruvate carboxylase: ppc (H7F36_21965).
(4) Oxaloacetate <=> (S)-Malate. Reaction R00342 (H7F36_21610), as in step 10 of reaction sequence 3.
(5) (S)-Malate <=> Fumarate. Reaction R01082 (H7F36_19125, fumC), as in step 9 of reaction sequence 3.
(6) Fumarate <=> Succinate. Reaction R02164 (H7F36_21630, H7F36_21635, sdhC, sdhD), as in step 8 of reaction sequence 3.
(7) Succinate <=> Succinyl-CoA. Reaction R00405 (sucD, sucC), as in step 7 of reaction sequence 3.
(8) Succinyl-CoA => Succinate semialdehyde. Reaction R09280. No gene is listed for this step.
(9) Succinate semialdehyde <=> 4-Hydroxybutanoic acid. Reaction R09281. No gene is listed for this step.
(10) 4-Hydroxybutanoic acid => 4-Hydroxybutyryl-CoA. Reaction R09279. No gene is listed for this step.
(11) 4-Hydroxybutyryl-CoA <=> Crotonoyl-CoA. 4-Hydroxybutyryl-CoA <=> Crotonoyl-CoA + H2O (R10782, EC 4.2.1.120). Catalysed by 4-hydroxybutyryl-CoA dehydratase / vinylacetyl-CoA-Delta-isomerase: H7F36_20295.
(12) Crotonoyl-CoA <=> (S)-3-Hydroxybutanoyl-CoA. Reaction R03026. No gene is listed for this step.
(13) (S)-3-Hydroxybutanoyl-CoA <=> Acetoacetyl-CoA. (S)-3-Hydroxybutanoyl-CoA + NAD+ <=> Acetoacetyl-CoA + NADH + H+ (R01975, EC 1.1.1.35). Catalysed by 3-hydroxyacyl-CoA dehydrogenase: H7F36_08690, H7F36_11410, H7F36_16600.
(14) Acetoacetyl-CoA <=> Acetyl-CoA. 2 Acetyl-CoA <=> CoA + Acetoacetyl-CoA (R00238, EC 2.3.1.9). Catalysed by acetyl-CoA C-acetyltransferase: H7F36_02325, H7F36_07870, H7F36_20560, H7F36_20925.

Reaction sequence 11 (genes listed for only part of it)
(1) Glycine => L-Serine. 5,10-Methylenetetrahydrofolate + Glycine + H2O <=> Tetrahydrofolate + L-Serine (R00945, EC 2.1.2.1). Catalysed by glycine hydroxymethyltransferase: H7F36_19725.
(2) L-Serine => Hydroxypyruvate. L-Serine + Glyoxylate <=> Hydroxypyruvate + Glycine (R00588, EC 2.6.1.45). Catalysed by alanine-glyoxylate transaminase / serine-glyoxylate transaminase / serine-pyruvate transaminase: H7F36_17690.
(3) Hydroxypyruvate => D-Glycerate. Reaction R01388. No gene is listed for this step.
(4) D-Glycerate => 2-Phospho-D-glycerate. D-Glycerate + ATP <=> 2-Phospho-D-glycerate + ADP (R08572, EC 2.7.1.165). Catalysed by glycerate 2-kinase: H7F36_11140.
(5) 2-Phospho-D-glycerate <=> Phosphoenolpyruvate. Reaction R00658 (eno), as in step 9 of reaction sequence 2.
(6) Phosphoenolpyruvate => Oxaloacetate. Reaction R00345 (ppc), as in step 3 of reaction sequence 10.
(7) Oxaloacetate <=> (S)-Malate. Reaction R00342 (H7F36_21610), as in step 10 of reaction sequence 3.
(8) (S)-Malate => L-Malyl-CoA. Reaction R01256. No gene is listed for this step.
(9) L-Malyl-CoA <=> Glyoxylate. Reaction R00473. No gene is listed for this step.
(10) Glyoxylate => Glycine. Reaction R00588 (H7F36_17690), as in step 2 of reaction sequence 11.

Reaction sequence 12 (genes listed for only part of it)
(1) D-Ribulose 1,5-bisphosphate => 2-Phosphoglycolate + 3-Phospho-D-glycerate. Reaction R03140. No gene is listed for this step.
(2) 2-Phosphoglycolate => Glycolate. Reaction R01334. No gene is listed for this step.
(3) Glycolate + Oxygen => Glyoxylate + Hydrogen peroxide. Reaction R00475. No gene is listed for this step.
(4) Hydrogen peroxide => Oxygen. 2 Hydrogen peroxide <=> Oxygen + 2 H2O (R00009, EC 1.11.1.6). Catalysed by catalase: H7F36_03340, H7F36_11205, H7F36_20060.
(5) From the product of step 3: Glyoxylate + L-Glutamate => 2-Oxoglutarate + Glycine. Glycine + 2-Oxoglutarate <=> Glyoxylate + L-Glutamate (R00372, EC 2.6.1.44). Catalysed by alanine-glyoxylate transaminase / serine-glyoxylate transaminase / serine-pyruvate transaminase: H7F36_17690.
Alternative to step 5: Glyoxylate => Glycine. L-Alanine + Glyoxylate <=> Pyruvate + Glycine (R00369, EC 2.6.1.44). Catalysed by alanine-glyoxylate transaminase / serine-glyoxylate transaminase / serine-pyruvate transaminase: H7F36_17690.
(6) Glycine => L-Serine. Reaction R00945 (H7F36_19725), as in step 1 of reaction sequence 11.
(7) L-Serine + Glyoxylate => Hydroxypyruvate + Glycine. Reaction R00588 (H7F36_17690), as in step 2 of reaction sequence 11.
(8) Hydroxypyruvate => D-Glycerate. Reaction R01388 or R01392. No gene is listed for this step.
(9) D-Glycerate => 3-Phospho-D-glycerate. Reaction R01514. No gene is listed for this step.
(10) From the product of step 7: Glycine => Ammonia. Reaction R01221 (gcvP, lpdA, gcvT, gcvH), as in step 4 of reaction sequence 6.

Reaction sequence 13 (genes listed for only part of it)
(1) Propanoyl-CoA => (S)-Methylmalonyl-CoA. ATP + Propanoyl-CoA + HCO3- <=> ADP + Orthophosphate + (S)-Methylmalonyl-CoA (R01859, EC 6.4.1.3). Catalysed by propionyl-CoA carboxylase alpha subunit: accC (H7F36_20460); propionyl-CoA carboxylase beta subunit: H7F36_20465; acetyl-CoA/propionyl-CoA/long-chain acyl-CoA carboxylase, biotin carboxylase, biotin carboxyl carrier protein: H7F36_13180.
(2) (S)-Methylmalonyl-CoA => (R)-Methylmalonyl-CoA. Reaction R02765. No gene is listed for this step.
(3) (R)-Methylmalonyl-CoA <=> Succinyl-CoA (R00833, EC 5.4.99.2). Catalysed by methylmalonyl-CoA mutase: scpA (H7F36_20475).

Further reactions
Acetyl-CoA => Malonyl-CoA. ATP + Acetyl-CoA + HCO3- <=> ADP + Orthophosphate + Malonyl-CoA (R00742, EC 6.4.1.2). Catalysed by acetyl-CoA carboxylase, biotin carboxylase subunit: accC (H7F36_09195), H7F36_14825; acetyl-CoA carboxylase carboxyl transferase subunit alpha: H7F36_19670; acetyl-CoA carboxylase carboxyl transferase subunit beta: H7F36_21705; acetyl-CoA carboxylase biotin carboxyl carrier protein: H7F36_09190, H7F36_14830; acetyl-CoA/propionyl-CoA/long-chain acyl-CoA carboxylase, biotin carboxylase, biotin carboxyl carrier protein: H7F36_13180.
Acetoacetyl-CoA <=> (R)-3-Hydroxybutanoyl-CoA. (R)-3-Hydroxybutanoyl-CoA + NADP+ <=> Acetoacetyl-CoA + NADPH + H+ (R01977, EC 1.1.1.36). Catalysed by acetoacetyl-CoA reductase: phbB (H7F36_20525).
Acetate <=> Acetyl phosphate. ATP + Acetate <=> ADP + Acetyl phosphate (R00315, EC 2.7.2.1). Catalysed by acetate kinase: H7F36_16715.
Acetate => Acetyl-CoA. ATP + Acetate + CoA <=> AMP + Diphosphate + Acetyl-CoA (R00235, EC 6.2.1.1). Catalysed by acetyl-CoA synthetase: acs (H7F36_19105).
10-Formyltetrahydrofolate => 5,10-Methenyltetrahydrofolate. 5,10-Methenyltetrahydrofolate + H2O <=> 10-Formyltetrahydrofolate + H+ (R01655, EC 3.5.4.9). Catalysed by methylenetetrahydrofolate dehydrogenase (NADP+) / methenyltetrahydrofolate cyclohydrolase: folD (H7F36_20355).
5,10-Methenyltetrahydrofolate => 5,10-Methylenetetrahydrofolate. 5,10-Methylenetetrahydrofolate + NADP+ <=> 5,10-Methenyltetrahydrofolate + NADPH (R01220, EC 1.5.1.5). Catalysed by methylenetetrahydrofolate dehydrogenase (NADP+) / methenyltetrahydrofolate cyclohydrolase: folD.
5,10-Methylenetetrahydrofolate => 5-Methyltetrahydrofolate. 5-Methyltetrahydrofolate + NAD+ <=> 5,10-Methylenetetrahydrofolate + NADH + H+ (R07168, EC 1.5.1.54). Catalysed by methylenetetrahydrofolate reductase (NADH): metF (H7F36_02190).
Propanoyl-CoA => Propenoyl-CoA. Electron-transferring flavoprotein + Propanoyl-CoA <=> Reduced electron-transferring flavoprotein + Propenoyl-CoA (R04432, EC 1.3.8.1). Catalysed by butyryl-CoA dehydrogenase: H7F36_02315.
3-Oxopropanoate => Acetyl-CoA. 3-Oxopropanoate + CoA + NAD+ <=> Acetyl-CoA + CO2 + NADH + H+ (R00705, EC 1.2.1.18, 1.2.1.27). Catalysed by malonate-semialdehyde dehydrogenase (acetylating) / methylmalonate-semialdehyde dehydrogenase: H7F36_06740, H7F36_15040.
3-Oxopropanoate => Acetyl-CoA. 3-Oxopropanoate + CoA + NADP+ <=> Acetyl-CoA + CO2 + NADPH + H+ (R00706, EC 1.2.1.18). Catalysed by malonate-semialdehyde dehydrogenase (acetylating) / methylmalonate-semialdehyde dehydrogenase: H7F36_06740, H7F36_15040.
2-Dehydro-3-deoxy-D-gluconate => 2-Dehydro-3-deoxy-6-phospho-D-gluconate. ATP + 2-Dehydro-3-deoxy-D-gluconate <=> ADP + 2-Dehydro-3-deoxy-6-phospho-D-gluconate (R01541, EC 2.7.1.45). Catalysed by 2-dehydro-3-deoxygluconokinase: H7F36_14330.
(S)-Malate <=> Pyruvate + CO2. (S)-Malate + NADP+ <=> Pyruvate + CO2 + NADPH + H+ (R00216, EC 1.1.1.40). Catalysed by malate dehydrogenase (oxaloacetate-decarboxylating)(NADP+): H7F36_05415, H7F36_11025.
D-Ribose 5-phosphate <=> 5-Phospho-alpha-D-ribose 1-diphosphate. ATP + D-Ribose 5-phosphate <=> AMP + 5-Phospho-alpha-D-ribose 1-diphosphate (R01049, EC 2.7.6.1). Catalysed by ribose-phosphate pyrophosphokinase: H7F36_01270.
2-Oxoglutarate <=> L-Glutamate. L-Glutamate + NADP+ + H2O <=> 2-Oxoglutarate + Ammonia + NADPH + H+ (R00248, EC 1.4.1.3). Catalysed by glutamate dehydrogenase (NAD(P)+): H7F36_07350.
(Z)-But-2-ene-1,2,3-tricarboxylate <=> (2S,3R)-3-Hydroxybutane-1,2,3-tricarboxylate. (2S,3R)-3-Hydroxybutane-1,2,3-tricarboxylate <=> (Z)-But-2-ene-1,2,3-tricarboxylate + H2O (R04425, EC 4.2.1.99). Catalysed by aconitate hydratase 2 / 2-methylisocitrate dehydratase: H7F36_21595; aconitate hydratase A / 2-methylisocitrate dehydratase: H7F36_21560.
Pyruvate => Acetyl-CoA. Pyruvate + CoA + NAD+ <=> Acetyl-CoA + CO2 + NADH + H+ (R00209, EC 1.2.1.104). Catalysed by pyruvate dehydrogenase E1 component: mdeB (H7F36_04755), aceE (H7F36_20340); dihydrolipoyl dehydrogenase: lpdA; pyruvate dehydrogenase E2 component (dihydrolipoyllysine-residue acetyltransferase): aceF (H7F36_20335).
Succinate semialdehyde <=> 4-Hydroxybutanoic acid. 4-Hydroxybutanoic acid + NAD+ <=> Succinate semialdehyde + NADH + H+ (R01644, EC 1.1.1.61). Catalysed by 4-hydroxybutyrate dehydrogenase: H7F36_14250, H7F36_16915.
Butanoyl-CoA => Crotonoyl-CoA. Butanoyl-CoA + FAD <=> FADH2 + Crotonoyl-CoA (R01175, EC 1.3.8.1). Catalysed by butyryl-CoA dehydrogenase: H7F36_02315.
(S)-3-Hydroxybutanoyl-CoA <=> Acetoacetyl-CoA. (S)-3-Hydroxybutanoyl-CoA + NADP+ <=> Acetoacetyl-CoA + NADPH + H+ (R01976, EC 1.1.1.157). Catalysed by 3-hydroxybutyryl-CoA dehydrogenase: H7F36_08175, H7F36_17245, H7F36_18615.
2-Oxoglutarate => Succinyl-CoA. 2-Oxoglutarate + CoA + NAD+ <=> Succinyl-CoA + CO2 + NADH + H+ (R08549, EC 1.2.1.105). Catalysed by 2-oxoglutarate dehydrogenase E1 component: H7F36_20275; dihydrolipoyl dehydrogenase: lpdA; 2-oxoglutarate dehydrogenase E2 component (dihydrolipoamide succinyltransferase): odhB.
alpha-D-Glucose 6-phosphate <=> beta-D-Fructose 6-phosphate (R02740, EC 5.3.1.9). Catalysed by glucose-6-phosphate isomerase: pgi.
L-Serine => Ammonia + Pyruvate. L-Serine <=> Pyruvate + Ammonia (R00220, EC 4.3.1.19). Catalysed by threonine dehydratase: H7F36_02080, H7F36_02555, H7F36_06165, ilvA (H7F36_09635), H7F36_10805.
Formate => CO2. Formate + NAD+ <=> H+ + CO2 + NADH (R00519, EC 1.17.1.9). Catalysed by formate dehydrogenase major subunit: fdnG (H7F36_10760), fdhF (H7F36_11945); formate dehydrogenase iron-sulfur subunit: fdxH (H7F36_10755), H7F36_11950; formate dehydrogenase subunit delta: H7F36_11940; formate dehydrogenase subunit gamma: H7F36_10750, H7F36_11955.
D-Gluconic acid => 6-Phospho-D-gluconate. ATP + D-Gluconic acid <=> ADP + 6-Phospho-D-gluconate (R01737, EC 2.7.1.12). Catalysed by gluconokinase: H7F36_17720.
Formaldehyde => Formate. S-Formylglutathione + H2O <=> Formate + Glutathione (R00527, EC 3.1.2.12). Catalysed by S-formylglutathione hydrolase: fghA (H7F36_12460).
Formaldehyde => Formate. S-(Hydroxymethyl)glutathione + NAD+ <=> S-Formylglutathione + NADH + H+ (R06983, EC 1.1.1.284). Catalysed by S-(hydroxymethyl)glutathione dehydrogenase / alcohol dehydrogenase: H7F36_12470.
Formamide => Formate + Ammonia. Formamide + H2O <=> Formate + Ammonia (R00524, EC 3.5.1.49). Catalysed by formamidase: H7F36_06610, H7F36_20005.
D-Glucono-1,5-lactone => D-Gluconic acid. D-Glucono-1,5-lactone + H2O <=> D-Gluconic acid (R01519, EC 3.1.1.17). Catalysed by gluconolactonase: H7F36_08520, H7F36_20700.

This pathway is Carbon metabolism - Variovorax sp. PAMC28562.
KEGG pathway vax01200
Class: Pathway map

Modules complete in this genome
Serine biosynthesis, glycerate-3P => serine (M00020)
Cysteine biosynthesis, serine => cysteine (M00021)
Citrate cycle, first carbon oxidation, oxaloacetate => 2-oxoglutarate (M00010)
Citrate cycle, second carbon oxidation, 2-oxoglutarate => oxaloacetate (M00011)
Glyoxylate cycle (M00012)
Glycolysis, core module involving three-carbon compounds (M00002)
Pentose phosphate pathway (Pentose phosphate cycle) (M00004)
PRPP biosynthesis, ribose-5P => PRPP (M00005)
Pentose phosphate pathway, oxidative phase, glucose-6P => ribulose-5P (M00006)
Glycolysis (Embden-Meyerhof pathway), glucose => pyruvate (M00001)
Pentose phosphate pathway, non-oxidative phase, fructose-6P => ribose-5P (M00007)
Entner-Doudoroff pathway, glucose-6P => glyceraldehyde-3P + pyruvate (M00008)
Citrate cycle (TCA cycle, Krebs cycle) (M00009)
Glycine cleavage system (M00621)
CAM (Crassulacean acid metabolism), dark (M00168)
Pyruvate oxidation, pyruvate => acetyl-CoA (M00307)
